Cysteine and methionine metabolism in Neisseria gonorrhoeae FA 1090
Subsystem of 242231.10 (emmamglass/PATHGENN), a genome-scale metabolic model of Neisseria gonorrhoeae FA 1090. It holds 22 reactions and 34 genes.
The model file names no subsystems; reactions are grouped by the subsystem or pathway that their identifiers have in BiGG, VMH, KEGG or MetaCyc, so a group may be only a fragment of its pathway.
The model names genes by KEGG entries, such as ngk:NGK_0866. These are probably homologs, not this organism's own genes.

1. Homoserine O-Succinyltransferase, EC 2.3.1.46
   L-Homoserine + Succinyl-CoA => O-Succinyl-L-homoserine + CoA  (cytosol)
   Genes: ngk:NGK_0866 or tas:TASI_1417 or mcub:MCBB_1047

2. Acetyl-CoA:L-homoserine O-acetyltransferase, EC 2.3.1.31
   Acetyl-CoA + L-Homoserine => O-Acetyl-L-homoserine + CoA  (cytosol)
   Genes: ngk:NGK_0866 or tas:TASI_1417 or mcub:MCBB_1047

3. Serine Acetyltransferase, EC 2.3.1.30
   Acetyl-CoA + L-Serine <=> O-Acetyl-L-serine + CoA  (cytosol)
   Genes: ngo:NGO1423

4. Cysteine Synthase, EC 2.5.1.47, 2.5.1.65
   H2S + O-Acetyl-L-serine => Acetate + L-Cysteine  (cytosol)
   Genes: ngo:NGO0340 or salo:EF888_15515 or pfla:Pflav_073950

5. CGT, EC 2.6.1.1, 2.6.1.3
   Mercaptopyruvate + L-Glutamate <=> L-Cysteine + 2-Oxoglutarate  (cytosol)
   Genes: ngk:NGK_1713

6. L-Cysteate:2-oxoglutarate aminotransferase, EC 2.6.1.1
   L-Cysteate + 2-Oxoglutarate <=> 3-Sulfopyruvate + L-Glutamate  (cytosol)
   Genes: ngk:NGK_1713

7. 3-Sulfino-L-Alanine:2-Oxoglutarate Aminotransferase, EC 2.6.1.1
   3-Sulfinoalanine + 2-Oxoglutarate <=> 3-Sulfinopyruvate + L-Glutamate  (cytosol)
   Genes: ngk:NGK_1713

8. 2-keto-4-methylthiobutyrate transamination, EC 2.6.1.5, 2.6.1.57
   4-methylthio 2-oxobutyrate + L-Glutamate <=> 2-Oxoglutarate + L-Methionine  (cytosol)
   Genes: ngo:NGO1329

9. L-methionine:oxidized-thioredoxin S-oxidoreductase, EC 1.8.4.13, 1.8.4.14
   L-Methionine + H2O + trdox <=> L-Methionine S-oxide + trdrd  (cytosol)
   Genes: ngo:NGO0018 or aqs:DKK66_01350

10. Methionine Adenosyltransferase, EC 2.5.1.6
   H2O + ATP + L-Methionine => Phosphate + PPi + S-Adenosyl-L-methionine + H+  (cytosol)
   Genes: ngo:NGO0106

11. DNA (cytosine-5-)-methyltransferase, EC 2.1.1.37
   S-Adenosyl-L-methionine + DNA cytosine <=> S-Adenosyl-homocysteine + DNA 5-methylcytosine + H+  (cytosol)
   Genes: ngk:NGK_2479 or ngo:NGO1209 or ngo:NGO1991 or nmc:NMC1180 or ngo:NGO0873 or nmi:NMO_0153 or ngk:NGK_0450 or ngo:NGO0365 or ngo:NGO1894 or mani:DP067_03585 or amij:EQM06_00700 or gle:CJD39_08640 or plh:VT85_23895

12. S-Adenosyl-L-homocysteine homocysteinylribohydrolase, EC 3.2.2.9
   H2O + S-Adenosyl-homocysteine <=> S-Ribosylhomocysteine + Adenine  (cytosol)
   Genes: ngk:NGK_0502

13. 5'-methylthioadenosine nucleosidase, EC 3.2.2.16, 3.2.2.9
   H2O + 5-Methylthioadenosine <=> 5-Methylthio-D-ribose + Adenine  (cytosol)
   Genes: ngk:NGK_0502

14. S-(5-deoxy-D-ribos-5-yl)-L-homocysteine homocysteine-lyase[(4S)-4,5-dihydroxypentan-2,3-dione-forming], EC 4.4.1.21
   S-Ribosylhomocysteine => N-(3-Oxododecanoyl)homoserine lactone + Homocysteine  (cytosol)
   Genes: ngo:NGO2102

15. 5-Methyltetrahydropteroyltriglutamate---Homocysteine S-Methyltransferase, EC 2.1.1.14
   5-Methyltetrahydropteroyltri-L-glutamate + Homocysteine => Tetrahydropteroyltri-L-glutamate + L-Methionine  (cytosol)
   Genes: ngo:NGO0928

16. L-Cysteine Hydrogen-Sulfide-Lyase (Deaminating; Pyruvate-Forming), EC 4.1.99.1, 4.4.1.1, 4.4.1.28
   H2O + L-Cysteine => NH3 + Pyruvate + H+ + H2S  (cytosol)
   Genes: ngo:NGO0386

17. 3-Mercaptopyruvate:cyanide sulfurtransferase, EC 2.8.1.2
   Sulfite + Mercaptopyruvate <=> Pyruvate + H2S2O3  (cytosol)
   Genes: bri:FDF13_08965

18. L-Cystine L-Cysteine-Lyase (Deaminating), EC 4.4.1.1, 4.4.1.8
   L-Cystine + H2O <=> Thiocysteine + NH3 + Pyruvate  (cytosol)
   Genes: ngo:NGO0386

19. L-Serine hydro-lyase (deaminating), EC 4.3.1.17
   L-Serine <=> Dehydroalanine + H2O  (cytosol)
   Genes: ngk:NGK_2503

20. Beta-cystathionase, EC 4.4.1.8
   (2R)-2-azaniumyl-4-{[(2R)-2-azaniumyl-2-carboxylatoethyl]sulfanyl}butanoate + H2O => NH3 + Pyruvate + Homocysteine  (cytosol)
   Genes: ngo:NGO0386

21. Putrescine Aminopropyltransferase, EC 2.5.1.16
   Putrescine + S-Adenosylmethioninamine <=> 5-Methylthioadenosine + Spermidine + H+  (cytosol)
   Genes: llu:AKJ09_03320 or ngo:NGO0435 or afw:Anae109_1613

22. S-Adenosylmethioninamine:Spermidine 3-Aminopropyltransferase, EC 2.5.1.16, 2.5.1.22
   Spermine + H+ + 5-Methylthioadenosine <=> Spermidine + S-Adenosylmethioninamine  (cytosol)
   Genes: llu:AKJ09_03320 or ngo:NGO0435 or afw:Anae109_1613

Genes: ngk:NGK_1713, ngk:NGK_2479, ngo:NGO1209, ngo:NGO1991, nmc:NMC1180, ngo:NGO0873, nmi:NMO_0153, ngk:NGK_0450, ngo:NGO0365, ngo:NGO1894, mani:DP067_03585, amij:EQM06_00700, gle:CJD39_08640, plh:VT85_23895, ngo:NGO2102, llu:AKJ09_03320, ngo:NGO0435, afw:Anae109_1613, ngo:NGO0018, aqs:DKK66_01350, ngo:NGO1329, ngk:NGK_0866, tas:TASI_1417, mcub:MCBB_1047, ngo:NGO1423, bri:FDF13_08965, ngo:NGO0340, salo:EF888_15515, pfla:Pflav_073950, ngo:NGO0106, ngo:NGO0928, ngk:NGK_2503, ngo:NGO0386, ngk:NGK_0502